Purine metabolism in Mycoplasma leachii (strain 99/014/6)
Subsystem of Path2Models BMID000000142289, a genome-scale metabolic model of Mycoplasma leachii (strain 99/014/6). It holds 41 reactions and 25 genes.
The model assigns no subsystems; reactions are grouped by the KEGG pathway of their KEGG reaction, so a group may be only a fragment of its pathway. Arrows are two-way because the pipeline did not curate directions.

1. ATP:pyruvate 2-O-phosphotransferase, EC 2.7.1.40
   pyruvate + ATP <=> H(+) + ADP + phosphoenolpyruvate  (intracellular)
   Genes: MLEA_004730
   KEGG R00200

2. GTP:pyruvate 2-O-phosphotransferase, EC 2.7.1.40
   H(+) + pyruvate + GTP <=> H(+) + GDP(2-) + phosphoenolpyruvate  (intracellular)
   Genes: MLEA_004730
   KEGG R00430

3. 2'-Deoxyguanosine 5'-diphosphate:oxidized-thioredoxin 2'-oxidoreductase, EC 1.17.4.1
   thioredoxin + GDP(2-) <=> thioredoxin disulfide + H2O + dGDP  (intracellular)
   Genes: MLEA_001100 or MLEA_001120
   KEGG R02019

4. ATP:dGMP phosphotransferase, EC 2.7.4.12, 2.7.4.8
   dGDP + ADP <=> ATP + dGMP(2-)  (intracellular)
   Genes: MLEA_004540
   KEGG R02090

5. 2'-Deoxyguanosine 5'-triphosphate diphosphohydrolase, EC 3.5.4.25, 3.6.1.-, 3.6.1.19, 3.6.1.23, 3.6.1.55, 3.6.1.56
   H2O + dGTP(3-) <=> H(+) + diphosphate(3-) + dGMP(2-)  (intracellular)
   Genes: MLEA_001780
   KEGG R01855

6. ATP:polynucleotide adenylyltransferase, EC 2.7.7.19, 2.7.7.48, 2.7.7.6
   ATP + A 3'-phosphopolynucleotide <=> diphosphate(3-) + A 3'-phosphopolynucleotide  (intracellular)
   Genes: MLEA_000840 or MLEA_000850 or MLEA_003850 or MLEA_006480
   KEGG R00435

7. GTP:RNA guanylyltransferase (DNA-directed), EC 2.7.7.48, 2.7.7.6
   A 3'-phosphopolynucleotide + GTP <=> diphosphate(3-) + A 3'-phosphopolynucleotide  (intracellular)
   Genes: MLEA_000840 or MLEA_000850 or MLEA_003850 or MLEA_006480
   KEGG R00441

8. Deoxyadenosine 5'-triphosphate:DNA deoxynucleotidyltransferase (DNA-directed), EC 2.7.7.7
   diphosphate(3-) + DNA <=> dATP + DNA  (intracellular)
   Genes: MLEA_000020 or MLEA_000070 or MLEA_000100 or MLEA_000520 or MLEA_001550 or MLEA_006130 or MLEA_006140 or MLEA_007690
   KEGG R00375

9. dATP:pyruvate 2-O-phosphotransferase, EC 2.7.1.40
   pyruvate + dATP <=> H(+) + dADP + phosphoenolpyruvate  (intracellular)
   Genes: MLEA_004730
   KEGG R01138

10. 2'-Deoxyadenosine 5'-diphosphate:oxidized-thioredoxin 2'-oxidoreductase, EC 1.17.4.1
   thioredoxin + ADP <=> thioredoxin disulfide + H2O + dADP  (intracellular)
   Genes: MLEA_001100 or MLEA_001120
   KEGG R02017

11. ATP:dAMP phosphotransferase, EC 2.7.4.11, 2.7.4.3
   dADP + ADP <=> ATP + dAMP  (intracellular)
   Genes: MLEA_006540
   KEGG R01547

12. ATP:dADP phosphotransferase, EC 2.7.4.6
   ATP + dADP <=> dATP + ADP  (intracellular)
   Genes: MLEA_004730
   KEGG R01137

13. dGTP:pyruvate 2-O-phosphotransferase, EC 2.7.1.40
   pyruvate + dGTP(3-) <=> H(+) + dGDP + phosphoenolpyruvate  (intracellular)
   Genes: MLEA_004730
   KEGG R01858

14. ATP:dGDP phosphotransferase, EC 2.7.4.6
   H(+) + ATP + dGDP <=> dGTP(3-) + ADP  (intracellular)
   Genes: MLEA_004730
   KEGG R01857

15. Deoxyguanosine 5'-triphosphate:DNA deoxynucleotidyltransferase (DNA-directed), EC 2.7.7.7
   diphosphate(3-) + DNA <=> dGTP(3-) + DNA  (intracellular)
   Genes: MLEA_000020 or MLEA_000070 or MLEA_000100 or MLEA_000520 or MLEA_001550 or MLEA_006130 or MLEA_006140 or MLEA_007690
   KEGG R00376

16. AMP:diphosphate phospho-D-ribosyltransferase, EC 2.4.2.7, 2.4.2.8
   adenine + 5-phosphoribosyl diphosphate <=> diphosphate(3-) + AMP  (intracellular)
   Genes: MLEA_003130
   KEGG R00190

17. IMP:diphosphate phospho-D-ribosyltransferase, EC 2.4.2.8
   hypoxanthine + 5-phosphoribosyl diphosphate <=> diphosphate(3-) + IMP(2-)  (intracellular)
   Genes: MLEA_004680
   KEGG R01132

18. Inosine 5'-triphosphate pyrophosphohydrolase, EC 3.6.1.-, 3.6.1.19, 3.6.1.8
   H2O + ITP(3-) <=> H(+) + diphosphate(3-) + IMP(2-)  (intracellular)
   Genes: MLEA_001780
   KEGG R00720

19. 5'-Inosinate phosphoribohydrolase, EC 3.2.2.12
   hypoxanthine + D-ribose 5-phosphate <=> IMP(2-) + H2O  (intracellular)
   Genes: MLEA_004680
   KEGG R01128

20. XMP:pyrophosphate phosphoribosyltransferase, EC 2.4.2.22, 2.4.2.8
   9H-xanthine + 5-phosphoribosyl diphosphate <=> diphosphate(3-) + 5'-xanthylate(2-)  (intracellular)
   Genes: MLEA_004680
   KEGG R02142

21. GMP:diphosphate 5-phospho-alpha-D-ribosyltransferase, EC 2.4.2.22, 2.4.2.7, 2.4.2.8
   guanine + 5-phosphoribosyl diphosphate <=> diphosphate(3-) + GMP(3-)  (intracellular)
   Genes: MLEA_004680 or MLEA_003130
   KEGG R01229

22. ATP:GMP phosphotransferase, EC 2.7.4.8
   H(+) + GMP(3-) + ATP <=> GDP(2-) + ADP  (intracellular)
   Genes: MLEA_004540
   KEGG R00332

23. ATP:GDP phosphotransferase, EC 2.7.4.6, 2.7.4.8
   H(+) + GTP + ADP <=> ATP + GDP(2-)  (intracellular)
   Genes: MLEA_004730
   KEGG R00330

24. GTP diphosphohydrolase (diphosphate-forming), EC 3.5.4.25, 3.6.1.19, 3.6.1.55, 3.6.1.8, 3.6.1.9
   H2O + GTP <=> H(+) + diphosphate(3-) + GMP(3-)  (intracellular)
   Genes: MLEA_001780
   KEGG R00426

25. XTP pyrophosphohydrolase, EC 3.6.1.-, 3.6.1.19
   H(+) + diphosphate(3-) + 5'-xanthylate(2-) <=> XTP(3-) + H2O  (intracellular)
   Genes: MLEA_001780
   KEGG R02720

26. 2'-Deoxyinosine-5'-triphosphate pyrophosphohydrolase, EC 3.6.1.-, 3.6.1.19
   dITP + H2O <=> H(+) + diphosphate(3-) + dIMP  (intracellular)
   Genes: MLEA_001780
   KEGG R03531

27. 1-(5'-Phosphoribosyl)-5-amino-4-imidazolecarboxamide:pyrophosphate phosphoribosyltransferase, EC 2.4.2.7
   5-phosphoribosyl diphosphate + 5-amino-4-imidazolecarboxyamide <=> diphosphate(3-) + 5-amino-1-(5-phospho-D-ribosyl)imidazole-4-carboxamide(2-)  (intracellular)
   Genes: MLEA_003130
   KEGG R04378

28. ATP:D-ribose-5-phosphate diphosphotransferase, EC 2.7.6.1
   H(+) + AMP + 5-phosphoribosyl diphosphate <=> ATP + D-ribose 5-phosphate  (intracellular)
   Genes: MLEA_001130
   KEGG R01049

29. D-Ribose 1,5-phosphomutase, EC 5.4.2.2, 5.4.2.7
   alpha-D-ribose 1-phosphate(2-) <=> D-ribose 5-phosphate  (intracellular)
   Genes: MLEA_007460
   KEGG R01057

30. ATP:AMP phosphotransferase, EC 2.7.4.3
   AMP + ATP <=> 2 ADP  (intracellular)
   Genes: MLEA_006540
   KEGG R00127

31. Deoxyinosine:orthophosphate ribosyltransferase, EC 2.4.2.1, 2.4.2.4
   hypoxanthine + 2-deoxy-alpha-D-ribose 1-phosphate(2-) <=> phosphate + 2'-deoxyinosine  (intracellular)
   Genes: MLEA_009170
   KEGG R02748

32. Adenosine:phosphate alpha-D-ribosyltransferase, EC 2.4.2.1, 2.4.2.28
   adenosine + phosphate <=> adenine + alpha-D-ribose 1-phosphate(2-)  (intracellular)
   Genes: MLEA_009170
   KEGG R01561

33. Deoxyadenosine:orthophosphate ribosyltransferase, EC 2.4.2.1, 2.4.2.4
   adenine + 2-deoxy-alpha-D-ribose 1-phosphate(2-) <=> 2'-deoxyadenosine + phosphate  (intracellular)
   Genes: MLEA_009170
   KEGG R02557

34. Adenosine ribohydrolase, EC 3.2.2.1, 3.2.2.7, 3.2.2.8
   H2O + adenosine <=> adenine + beta-D-ribose  (intracellular)
   Genes: MLEA_009170
   KEGG R01245

35. Xanthosine:orthophosphate ribosyltransferase, EC 2.4.2.-, 2.4.2.1
   9H-xanthine + alpha-D-ribose 1-phosphate(2-) <=> xanthosine + phosphate  (intracellular)
   Genes: MLEA_009170
   KEGG R02297

36. inosine:phosphate alpha-D-ribosyltransferase, EC 2.4.2.1, 2.4.2.15, 2.4.2.44
   hypoxanthine + alpha-D-ribose 1-phosphate(2-) <=> inosine + phosphate  (intracellular)
   Genes: MLEA_009170
   KEGG R01863

37. guanosine:phosphate alpha-D-ribosyltransferase, EC 2.4.2.1, 2.4.2.15
   guanine + alpha-D-ribose 1-phosphate(2-) <=> guanosine + phosphate  (intracellular)
   Genes: MLEA_009170
   KEGG R02147

38. Deoxyguanosine:orthophosphate ribosyltransferase, EC 2.4.2.1, 2.4.2.4
   guanine + 2-deoxy-alpha-D-ribose 1-phosphate(2-) <=> 2'-deoxyguanosine + phosphate  (intracellular)
   Genes: MLEA_009170
   KEGG R01969

39. ATP:GTP 3'-diphosphotransferase, EC 2.7.6.5
   H(+) + AMP + guanosine 3'-diphosphate 5'-triphosphate <=> ATP + GTP  (intracellular)
   Genes: MLEA_003120
   KEGG R00429

40. ATP:carbamate phosphotransferase, EC 2.7.2.2
   2 H(+) + carbamoyl phosphate(2-) + ADP <=> CO(2) + NH4(+) + ATP  (intracellular)
   Genes: MLEA_006270
   KEGG R00150

41. ATP:ADP phosphatransferase, EC 2.4.2.12, 2.7.4.6, 3.6.4.10
   ATP + ADP <=> ATP + ADP  (intracellular)
   Genes: MLEA_004730
   KEGG R00124

Genes: MLEA_004730, MLEA_001130, MLEA_007460, MLEA_001100, MLEA_001120, MLEA_000840, MLEA_000850, MLEA_003850, MLEA_006480, MLEA_000020, MLEA_000070, MLEA_000100, MLEA_000520, MLEA_001550, MLEA_006130, MLEA_006140, MLEA_007690, MLEA_006540, MLEA_003130, MLEA_009170, MLEA_004680, MLEA_004540, MLEA_003120, MLEA_001780, MLEA_006270